Model Exported from COBRA Toolbox (emilpaulitz/PCM): Pantothenate and CoA biosynthesis
Organism: an organism or community that the file does not name
17 reactions and 5 genes.

1. N-[(R)-4'-phosphopantothenoyl]-L-cysteine carboxy-lyase (R03269)
   (R)-4'-Phosphopantothenoyl-L-cysteine => Pantetheine 4'-phosphate + CO2, carbon dioxide  (chloroplast)
   Note: Evidence and GPR from Uniprot or BRENDA

2. ATP:pantetheine-4'-phosphate adenylyltransferase (R03035)
   Adenosine 5-triphosphate + H+, proton + Pantetheine 4'-phosphate => Diphosphate, Pyrophosphate + Dephospho-CoA  (chloroplast)
   Note: Evidence and GPR from Uniprot or BRENDA

3. pyruvate:pyruvate acetaldehydetransferase (decarboxylating); (R00226), EC 2.2.1.6
   2 Pyruvate + H+, proton => 2-Acetolactate + CO2, carbon dioxide  (chloroplast)
   Genes: ATBla_1_3G44340

4. (R)-2,3-dihydroxy-3-methylbutanoate:NADP+ oxidoreductase (isomerizing) (reversible) (R04439_REV), EC 1.1.1.86
   NADPH + H+, proton + 2-Acetolactate => NADP+ + (R)-2,3-dihydroxy-3-methylbutanoate  (chloroplast)
   Genes: ATBla_1_3G53920

5. (R)-2,3-dihydroxy-3-methylbutanoate:NADP+ oxidoreductase (isomerizing) (R04439), EC 1.1.1.86
   NADP+ + (R)-2,3-dihydroxy-3-methylbutanoate => NADPH + H+, proton + 2-Acetolactate  (chloroplast)
   Genes: ATBla_1_3G53920

6. 3-ureidopropanoate amidohydrolase (R00905)
   H2O, water + H+, proton + 3-Ureidopropionate => beta-Alanine + CO2, carbon dioxide + Ammonia  (chloroplast)
   Note: Evidence and GPR from Uniprot or BRENDA

7. (R)-pantoate:beta-alanine ligase (AMP-forming) (R02473)
   Adenosine 5-triphosphate + beta-Alanine + (R)-Pantoate => Adenosine 5-monophosphate + Diphosphate, Pyrophosphate + H+, proton + Pantothenate  (chloroplast)
   Note: Evidence and GPR from Uniprot or BRENDA

8. 5,6-Dihydrouracil:NADP+ oxidoreductase (reversible) (R00978_REV)
   NADPH + H+, proton + Uracil => NADP+ + 5,6-Dihydrouracil  (chloroplast)
   Genes: ATBla_1_3G26990

9. 5,6-Dihydrouracil:NADP+ oxidoreductase (R00978)
   NADP+ + 5,6-Dihydrouracil => NADPH + H+, proton + Uracil  (chloroplast)
   Genes: ATBla_1_3G26990

10. 5,6-dihydrouracil amidohydrolase (R02269)
   H2O, water + 5,6-Dihydrouracil => 3-Ureidopropionate  (chloroplast)
   Note: Evidence and GPR from Uniprot or BRENDA

11. 5,6-dihydrouracil amidohydrolase (reversible) (R02269_REV)
   3-Ureidopropionate => H2O, water + 5,6-Dihydrouracil  (chloroplast)
   Note: Evidence and GPR from Uniprot or BRENDA

12. (R)-2,3-Dihydroxy-3-methylbutanoate hydro-lyase (reversible) (R04441_REV), EC 4.2.1.9
   H2O, water + 3-Methyl-2-oxobutanoate => (R)-2,3-dihydroxy-3-methylbutanoate  (chloroplast)
   Genes: ATBla_1_3G33170

13. (R)-2,3-Dihydroxy-3-methylbutanoate hydro-lyase (R04441), EC 4.2.1.9
   (R)-2,3-dihydroxy-3-methylbutanoate => H2O, water + 3-Methyl-2-oxobutanoate  (chloroplast)
   Genes: ATBla_1_3G33170

14. L-Valine:2-oxoglutarate aminotransferase (reversible) (R01214_REV), EC 2.6.1.42
   Glutamate + 3-Methyl-2-oxobutanoate => alpha-Ketoglutarate, 2-Oxoglutarate + L-Valine  (chloroplast)
   Genes: ATBla_1_3G45410

15. L-Valine:2-oxoglutarate aminotransferase (R01214), EC 2.6.1.42
   alpha-Ketoglutarate, 2-Oxoglutarate + L-Valine => Glutamate + 3-Methyl-2-oxobutanoate  (chloroplast)
   Genes: ATBla_1_3G45410

16. (S)-2-Acetolactate pyruvate-lyase (carboxylating) (R04672), EC 2.2.1.6
   ThPP, Thiamine pyrophosphate + 2-Acetolactate => Pyruvate + 2-(alpha-Hydroxyethyl)thiamine diphosphate  (chloroplast)
   Genes: ATBla_1_3G44340

17. (S)-2-Acetolactate pyruvate-lyase (carboxylating) (reversible) (R04672_REV), EC 2.2.1.6
   Pyruvate + 2-(alpha-Hydroxyethyl)thiamine diphosphate => ThPP, Thiamine pyrophosphate + 2-Acetolactate  (chloroplast)
   Genes: ATBla_1_3G44340